# De Novo Triacylglycerol Biosynthesis TG(14:1(9Z)/20:4(8Z,11Z,14Z,17Z)/16:1(9Z)) (SMP0021101, PW021976)

Organism: Homo sapiens
Category: Metabolite Pathway / Metabolic

## Summary
A triglyceride (TG, triacylglycerol, TAG, or triacylglyceride) is an ester derived from glycerol and three fatty acids. Triglycerides are the main constituents of body fat in humans and other animals, as well as vegetable fat. They are also present in the blood to enable the bidirectional transference of adipose fat and blood glucose from the liver, and are a major component of human skin oils. (Wikipedia) De novo biosynthesis of triglycerides is also known as the phosphatidic acid pathway, and it is mainly associated with the liver and adipose tissue. All membrane-localized enzymes are coloured dark green in the image. First, dihydroxyacetone phosphate (or glycerone phosphate) from glycolysis is used by the cytosolic enzyme glycerol-3-phosphate dehydrogenase [NAD(+)] to synthesize sn-glycerol 3-phosphate. Second, the mitochondrial outer membrane enzyme glycerol-3-phosphate acyltransferase esterifies an acyl-group to the sn-1 position of sn-glycerol 3-phosphate to form 1-acyl-sn-glycerol 3-phosphate (lysophosphatidic acid or LPA). The next three steps are localized to the endoplasmic reticulum membrane. The enzyme 1-acyl-sn-glycerol-3-phosphate acyltransferase converts LPA into phosphatidic acid (1,2-diacyl-sn-glycerol 3-phosphate) by esterifying an acyl-group to the sn-2 position of the glycerol backbone. Next, magnesium-dependent phosphatidate phosphatase catalyzes the conversion of phosphatidic acid into diacylglycerol. Last, the enzyme diacylglycerol O-acyltransferase synthesizes triacylglycerol from diacylglycerol and a fatty acyl-CoA.

## Proteins
Glycerol-3-phosphate acyltransferase 1, mitochondrial (GPAM, Q9HCL2); Glycerol-3-phosphate dehydrogenase [NAD(+)], cytoplasmic (GPD1, P21695); 1-acyl-sn-glycerol-3-phosphate acyltransferase alpha (AGPAT1, Q99943); Diacylglycerol O-acyltransferase 1 (DGAT1, O75907); Phosphatidate phosphatase LPIN1 (LPIN1, Q14693)

## Metabolites
Coenzyme A; DG(14:1(9Z)/20:4(8Z,11Z,14Z,17Z)/0:0); Dihydroxyacetone phosphate; Eicosatetraenoyl-CoA; Glycerol 3-phosphate; Hydrogen Ion; LPA(14:1(9Z)/0:0); Myristoleoyl-CoA; NAD; NADH; PA(14:1(9Z)/20:4(8Z,11Z,14Z,17Z)); Palmitoleyl-CoA; Phosphate; TG(14:1(9Z)/20:4(8Z,11Z,14Z,17Z)/16:1(9Z)); Water

## Steps
1. NADH + Dihydroxyacetone phosphate + Hydrogen Ion => NAD + Glycerol 3-phosphate; enzyme: Glycerol-3-phosphate dehydrogenase [NAD(+)], cytoplasmic (GPD1)
2. Myristoleoyl-CoA + Glycerol 3-phosphate => Coenzyme A + LPA(14:1(9Z)/0:0); enzyme: Glycerol-3-phosphate acyltransferase 1, mitochondrial (GPAM)
3. LPA(14:1(9Z)/0:0) + Eicosatetraenoyl-CoA => Coenzyme A + PA(14:1(9Z)/20:4(8Z,11Z,14Z,17Z)); enzyme: 1-acyl-sn-glycerol-3-phosphate acyltransferase alpha (AGPAT1)
4. Water + PA(14:1(9Z)/20:4(8Z,11Z,14Z,17Z)) => DG(14:1(9Z)/20:4(8Z,11Z,14Z,17Z)/0:0) + Phosphate; enzyme: Phosphatidate phosphatase LPIN1 (LPIN1)
5. DG(14:1(9Z)/20:4(8Z,11Z,14Z,17Z)/0:0) + Palmitoleyl-CoA => Coenzyme A + TG(14:1(9Z)/20:4(8Z,11Z,14Z,17Z)/16:1(9Z)); enzyme: Diacylglycerol O-acyltransferase 1 (DGAT1)

## Linked pathways
Glycolysis via Dihydroxyacetone phosphate

## References
PMID 18238778, PMID 21873652, PMID 16214399, PMID 8944226, PMID 24549054, PMID 7772607, PMID 14702039, PMID 17974005